One subsystem of Shewanella_baltica_S5_bc05_testmultiplegenomes (TheMEMOLab/SalmonMicrobialGenomeAtlas_SMGA), a genome-scale metabolic model of Shewanella baltica: 85 reactions and 56 genes.

reaction | equation | compartment | EC | gene rule | PMID
2,3-Cyclic UMP 3-nucleotidohydrolase | 2,3-cyclic UMP(1-) + H2O → 3-UMP(2-) + H+ | cytosol | - | Shewanella_baltica_S5_bc05__testmultiplegenomes.RAST.CDS.2733 | -
2,3-Cyclic CMP 3-nucleotidohydrolase | 2,3-Cyclic CMP + H2O → 3-cmp + H+ | cytosol | - | Shewanella_baltica_S5_bc05__testmultiplegenomes.RAST.CDS.2733 | -
2,3-Cyclic AMP 3-nucleotidohydrolase | 2,3-Cyclic AMP + H2O → 3-AMP(2-) + H+ | cytosol | - | Shewanella_baltica_S5_bc05__testmultiplegenomes.RAST.CDS.2733 | -
2,3-Cyclic GMP 3-nucleotidohydrolase | 2,3-Cyclic GMP + H2O → 3-GMP + H+ | cytosol | - | Shewanella_baltica_S5_bc05__testmultiplegenomes.RAST.CDS.2733 | -
Adenylate Kinase | AMP + ATP ⇌ 2 ADP | cytosol | 2.7.4.3 | Shewanella_baltica_S5_bc05__testmultiplegenomes.RAST.CDS.2645 | -
adenylate kinase (Inorganic triphosphate) | AMP + triphosphate(5-) ⇌ ADP + Diphosphate | cytosol | 2.7.4.3 | Shewanella_baltica_S5_bc05__testmultiplegenomes.RAST.CDS.2645 | -
Adenylate Cyclase | ATP → 3,5-cyclic AMP(1-) + Diphosphate | cytosol | 4.6.1.1 | Shewanella_baltica_S5_bc05__testmultiplegenomes.RAST.CDS.381 or Shewanella_baltica_S5_bc05__testmultiplegenomes.RAST.CDS.1219 or Shewanella_baltica_S5_bc05__testmultiplegenomes.RAST.CDS.3634 | -
3, 5-Cyclic-Nucleotide Phosphodiesterase | 3,5-cyclic AMP(1-) + H2O → AMP + H+ | cytosol | 3.1.4.17, 3.1.4.53 | Shewanella_baltica_S5_bc05__testmultiplegenomes.RAST.CDS.3734 | -
ADPribose Diphosphatase | ADPribose + H2O → AMP + 2 H+ + alpha-D-Ribose 5-phosphate | cytosol | 3.6.1.13 | Shewanella_baltica_S5_bc05__testmultiplegenomes.RAST.CDS.3736 | -
Ap4A hydrolase | P(1),P(4)-bis(5-adenosyl) tetraphosphate(4-) + H2O → 2 ADP + 2 H+ | cytosol | 3.6.1.41 | Shewanella_baltica_S5_bc05__testmultiplegenomes.RAST.CDS.3453 | -
3, 5-Bisphosphate Nucleotidase | H2O + adenosine 3,5-bismonophosphate(4-) → AMP + phosphate | cytosol | 3.1.3.7, 3.1.3.97 | Shewanella_baltica_S5_bc05__testmultiplegenomes.RAST.CDS.179 or Shewanella_baltica_S5_bc05__testmultiplegenomes.RAST.CDS.1495 | -
CMP nucleosidase | CMP + H2O → cytosine + alpha-D-Ribose 5-phosphate | cytosol | 3.2.2.10 | Shewanella_baltica_S5_bc05__testmultiplegenomes.RAST.CDS.3157 | -
Cytidine hydrolase | Cytidine + H2O → cytosine + D-ribose | cytosol | 3.2.2.3, 3.2.2.8 | Shewanella_baltica_S5_bc05__testmultiplegenomes.RAST.CDS.720 | -
ATPcytidine 5-Phosphotransferase | ATP + Cytidine → ADP + CMP + H+ | cytosol | 2.7.1.213, 2.7.1.48 | Shewanella_baltica_S5_bc05__testmultiplegenomes.RAST.CDS.2549 | -
cytidine kinase (GTP) | Cytidine + GTP → CMP + GDP + H+ | cytosol | 2.7.1.213, 2.7.1.48 | Shewanella_baltica_S5_bc05__testmultiplegenomes.RAST.CDS.2549 | -
Cytidylate Kinase (CMP) | ATP + CMP ⇌ ADP + CDP | cytosol | 2.7.4.14, 2.7.4.25 | Shewanella_baltica_S5_bc05__testmultiplegenomes.RAST.CDS.2361 | -
CDP diphosphohydrolase, irreversible | CDP + H2O → CMP + H+ + phosphate | cytosol | - | Shewanella_baltica_S5_bc05__testmultiplegenomes.RAST.CDS.43 | -
Nucleoside-Diphosphate Kinase (ATP:CDP) | ATP + CDP ⇌ ADP + CTP | cytosol | 2.7.4.6 | Shewanella_baltica_S5_bc05__testmultiplegenomes.RAST.CDS.2466 | -
dCTP deaminase | CTP + H2O + H+ → Ammonium + UTP | cytosol | 3.5.4.13 | Shewanella_baltica_S5_bc05__testmultiplegenomes.RAST.CDS.2548 | -
CTP Synthase (NH3) | ATP + Ammonium + UTP → ADP + CTP + 2 H+ + phosphate | cytosol | 6.3.4.2 | Shewanella_baltica_S5_bc05__testmultiplegenomes.RAST.CDS.1182 | -
Nucleoside triphosphate pyrophosphorylase (ctp) | CTP + H2O → CMP + H+ + Diphosphate | cytosol | 3.6.1.65, 3.6.1.8, 3.6.1.9 | Shewanella_baltica_S5_bc05__testmultiplegenomes.RAST.CDS.1181 or Shewanella_baltica_S5_bc05__testmultiplegenomes.RAST.CDS.1180 | -
ribonucleoside-triphosphate reductase (CTP) | CTP + Reduced thioredoxin → dCTP + H2O + Oxidized thioredoxin | cytosol | 1.17.4.2 | Shewanella_baltica_S5_bc05__testmultiplegenomes.RAST.CDS.1695 | -
dCTP deaminase | dCTP + H2O + H+ → dUTP + Ammonium | cytosol | 3.5.4.13 | Shewanella_baltica_S5_bc05__testmultiplegenomes.RAST.CDS.2548 | -
Nucleoside-Diphosphate Kinase (ATP:dUDP) | ATP + dUDP ⇌ ADP + dUTP | cytosol | 2.7.4.6 | Shewanella_baltica_S5_bc05__testmultiplegenomes.RAST.CDS.2466 | -
Nucleoside-Diphosphate Kinase (ATP:dCDP) | ATP + dCDP ⇌ ADP + dCTP | cytosol | 2.7.4.6 | Shewanella_baltica_S5_bc05__testmultiplegenomes.RAST.CDS.2466 | -
UTPcytidine 5-phosphotransferase | Cytidine + UTP → CMP + H+ + UDP | cytosol | - | Shewanella_baltica_S5_bc05__testmultiplegenomes.RAST.CDS.2549 | -
Nucleoside-Diphosphate Kinase (ATP:UDP) | ATP + UDP ⇌ ADP + UTP | cytosol | 2.7.4.6 | Shewanella_baltica_S5_bc05__testmultiplegenomes.RAST.CDS.2466 | -
Nucleoside triphosphate pyrophosphorylase (utp) | H2O + UTP → H+ + Diphosphate + UMP | cytosol | 3.6.1.8, 3.6.1.9 | Shewanella_baltica_S5_bc05__testmultiplegenomes.RAST.CDS.1180 or Shewanella_baltica_S5_bc05__testmultiplegenomes.RAST.CDS.1181 | -
UMP Kinase | ATP + UMP ⇌ ADP + UDP | cytosol | 2.7.4.14, 2.7.4.22, 2.7.4.4 | Shewanella_baltica_S5_bc05__testmultiplegenomes.RAST.CDS.1472 | -
ribonucleoside-triphosphate reductase (UTP) | Reduced thioredoxin + UTP → dUTP + H2O + Oxidized thioredoxin | cytosol | 1.17.4.2 | Shewanella_baltica_S5_bc05__testmultiplegenomes.RAST.CDS.1695 | -
Ribonucleoside-Diphosphate Reductase (CDP) | CDP + Reduced thioredoxin → dCDP + H2O + Oxidized thioredoxin | cytosol | 1.17.4.1 | Shewanella_baltica_S5_bc05__testmultiplegenomes.RAST.CDS.2373 or Shewanella_baltica_S5_bc05__testmultiplegenomes.RAST.CDS.2372 | -
Cytidylate Kinase (dCMP) | ATP + dCMP ⇌ ADP + dCDP | cytosol | 2.7.4.13, 2.7.4.14, 2.7.4.25 | Shewanella_baltica_S5_bc05__testmultiplegenomes.RAST.CDS.2361 | -
ribonucleoside-diphosphate reductase (CDP) (glutaredoxin) | CDP + glutaredoxin (reduced) → dCDP + glutaredoxin (oxidized) + H2O | cytosol | - | Shewanella_baltica_S5_bc05__testmultiplegenomes.RAST.CDS.1851 | -
Deoxyuridine Kinase (ATP:Deoxyuridine) | ATP + Deoxyuridine → ADP + dUMP + H+ | cytosol | 2.7.1.145, 2.7.1.21 | Shewanella_baltica_S5_bc05__testmultiplegenomes.RAST.CDS.2997 | -
Thymidylate Synthase | dUMP + 5,10-Methylenetetrahydrofolate → 7,8-Dihydrofolate + dTMP | cytosol | 2.1.1.45 | Shewanella_baltica_S5_bc05__testmultiplegenomes.RAST.CDS.1225 | -
DTMP Kinase | ATP + dTMP → ADP + dTDP | cytosol | 2.7.4.12, 2.7.4.13, 2.7.4.9 | Shewanella_baltica_S5_bc05__testmultiplegenomes.RAST.CDS.2545 | -
Nucleoside-Diphosphate Kinase (ATP:dTDP) | ATP + dTDP ⇌ ADP + dTTP | cytosol | 2.7.4.6 | Shewanella_baltica_S5_bc05__testmultiplegenomes.RAST.CDS.2466 | -
Nucleoside triphosphate pyrophosphorylase (dttp) | dTTP + H2O → dTMP + H+ + Diphosphate | cytosol | 3.6.1.19, 3.6.1.9 | Shewanella_baltica_S5_bc05__testmultiplegenomes.RAST.CDS.1180 or Shewanella_baltica_S5_bc05__testmultiplegenomes.RAST.CDS.1181 | -
ATP:dUMP Phosphotransferase | ATP + dUMP ⇌ ADP + dUDP | cytosol | - | Shewanella_baltica_S5_bc05__testmultiplegenomes.RAST.CDS.2545 | -
Deoxyuridine Phosphorylase | Deoxyuridine + phosphate ⇌ 2-Deoxy-D-ribose 1-phosphate + uracil | cytosol | 2.4.2.1, 2.4.2.2, 2.4.2.3 | Shewanella_baltica_S5_bc05__testmultiplegenomes.RAST.CDS.1092 or Shewanella_baltica_S5_bc05__testmultiplegenomes.RAST.CDS.1903 | -
Gp4G hydrolase | P1,P4-Bis(5-guanosyl) tetraphosphate + H2O → 2 GDP + 2 H+ | cytosol | - | Shewanella_baltica_S5_bc05__testmultiplegenomes.RAST.CDS.3453 | -
guanosine-5-triphosphate,3-diphosphate diphosphatase | Guanosine 3-diphosphate 5-triphosphate + H2O → H+ + phosphate + Guanosine 3,5-bis(diphosphate) | cytosol | 3.6.1.11, 3.6.1.40 | Shewanella_baltica_S5_bc05__testmultiplegenomes.RAST.CDS.407 | -
guanosine-3,5-bis(diphosphate) 3-diphosphatase | H2O + Guanosine 3,5-bis(diphosphate) → GDP + Diphosphate | cytosol | 3.1.7.2 | Shewanella_baltica_S5_bc05__testmultiplegenomes.RAST.CDS.4283 | -
UDP diphosphohydrolase, irreversible | H2O + UDP → H+ + phosphate + UMP | cytosol | - | Shewanella_baltica_S5_bc05__testmultiplegenomes.RAST.CDS.43 | -
Nucleoside-Diphosphate Kinase (ATP:GDP) | ATP + GDP ⇌ ADP + GTP | cytosol | 2.7.4.6 | Shewanella_baltica_S5_bc05__testmultiplegenomes.RAST.CDS.2466 | -
Nucleoside-Diphosphate Kinase (ATP:DIDP) | ATP + dIDP ⇌ ADP + dITP(4-) | cytosol | 2.7.4.6 | Shewanella_baltica_S5_bc05__testmultiplegenomes.RAST.CDS.2466 | -
Nucleoside Triphosphate Pyrophosphorylase (dITP) | dITP(4-) + H2O → 2-deoxyinosine 5-phosphate(2-) + H+ + Diphosphate | cytosol | 3.6.1.-, 3.6.1.66 | Shewanella_baltica_S5_bc05__testmultiplegenomes.RAST.CDS.1350 | -
5-Nucleotidase (dAMP) | dAMP(2-) + H2O → 2-deoxyadenosine + phosphate | cytosol | 3.1.3.5, 3.1.3.89 | (Shewanella_baltica_S5_bc05__testmultiplegenomes.RAST.CDS.1387 or Shewanella_baltica_S5_bc05__testmultiplegenomes.RAST.CDS.2690) or Shewanella_baltica_S5_bc05__testmultiplegenomes.RAST.CDS.1188 or (Shewanella_baltica_S5_bc05__testmultiplegenomes.RAST.CDS.1935 or Shewanella_baltica_S5_bc05__testmultiplegenomes.RAST.CDS.1188) | -
Deoxyadenosine Deaminase | 2-deoxyadenosine + H2O + H+ → Deoxyinosine + Ammonium | cytosol | 3.5.4.4 | Shewanella_baltica_S5_bc05__testmultiplegenomes.RAST.CDS.4683 | -
5-Nucleotidase (AMP) | AMP + H2O → Adenosine + phosphate | cytosol | 3.1.3.5 | (Shewanella_baltica_S5_bc05__testmultiplegenomes.RAST.CDS.1833 or Shewanella_baltica_S5_bc05__testmultiplegenomes.RAST.CDS.1831) or Shewanella_baltica_S5_bc05__testmultiplegenomes.RAST.CDS.171 or Shewanella_baltica_S5_bc05__testmultiplegenomes.RAST.CDS.1188 or (Shewanella_baltica_S5_bc05__testmultiplegenomes.RAST.CDS.1387 or Shewanella_baltica_S5_bc05__testmultiplegenomes.RAST.CDS.2690) | -
Purine-Nucleoside Phosphorylase (Adenosine) | Adenosine + phosphate ⇌ Adenine + alpha-D-Ribose 1-phosphate | cytosol | 2.4.2.1 | (Shewanella_baltica_S5_bc05__testmultiplegenomes.RAST.CDS.1903 or Shewanella_baltica_S5_bc05__testmultiplegenomes.RAST.CDS.1092) or Shewanella_baltica_S5_bc05__testmultiplegenomes.RAST.CDS.1303 | -
Purine-Nucleoside Phosphorylase (Xanthosine) | phosphate + xanthosine ⇌ alpha-D-Ribose 1-phosphate + Xanthine | cytosol | 2.4.2.-, 2.4.2.1 | (Shewanella_baltica_S5_bc05__testmultiplegenomes.RAST.CDS.1092 or Shewanella_baltica_S5_bc05__testmultiplegenomes.RAST.CDS.1903) or Shewanella_baltica_S5_bc05__testmultiplegenomes.RAST.CDS.1303 | -
nucleoside-triphosphatase (XTP) | H2O + XTP → H+ + phosphate + XDP | cytosol | 3.6.1 | Shewanella_baltica_S5_bc05__testmultiplegenomes.RAST.CDS.826 | -
nucleoside-triphosphatase (GTP) | GTP + H2O → GDP + H+ + phosphate | cytosol | 3.6.1.15, 3.6.1.5, 3.6.5.1 | Shewanella_baltica_S5_bc05__testmultiplegenomes.RAST.CDS.578 | -
Nucleoside Triphosphate Pyrophosphorylase (XTP) | H2O + XTP → H+ + Diphosphate + Xanthosine 5-phosphate | cytosol | 3.6.1.-, 3.6.1.66 | Shewanella_baltica_S5_bc05__testmultiplegenomes.RAST.CDS.1350 | -
GMP Synthase | ATP + L-glutamine + H2O + Xanthosine 5-phosphate → AMP + L-glutamate + GMP + 2 H+ + Diphosphate | cytosol | 6.3.5.2 | Shewanella_baltica_S5_bc05__testmultiplegenomes.RAST.CDS.3137 or Shewanella_baltica_S5_bc05__testmultiplegenomes.RAST.CDS.3137 | -
Guanylate Kinase (GMP:ATP) | ATP + GMP ⇌ ADP + GDP | cytosol | 2.7.4.8 | Shewanella_baltica_S5_bc05__testmultiplegenomes.RAST.CDS.4281 | -
guanylate kinase (GMPdATP) | dATP + GMP ⇌ dADP + GDP | cytosol | 2.7.4.8 | Shewanella_baltica_S5_bc05__testmultiplegenomes.RAST.CDS.4281 | -
Nucleoside-Diphosphate Kinase (ATP:dADP) | ATP + dADP ⇌ ADP + dATP | cytosol | 2.7.4.6 | Shewanella_baltica_S5_bc05__testmultiplegenomes.RAST.CDS.2466 | -
ATP:AMP Phosphotransferase Ec:2.7.4.11 | ATP + dAMP(2-) ⇌ ADP + dADP | cytosol | - | Shewanella_baltica_S5_bc05__testmultiplegenomes.RAST.CDS.2645 | -
5-Nucleotidase (GMP) | GMP + H2O → Guanosine + phosphate | cytosol | 3.1.3.5 | Shewanella_baltica_S5_bc05__testmultiplegenomes.RAST.CDS.1188 or (Shewanella_baltica_S5_bc05__testmultiplegenomes.RAST.CDS.1387 or Shewanella_baltica_S5_bc05__testmultiplegenomes.RAST.CDS.2690) or (Shewanella_baltica_S5_bc05__testmultiplegenomes.RAST.CDS.1188 or Shewanella_baltica_S5_bc05__testmultiplegenomes.RAST.CDS.1935) | -
guanosine kinase | ATP + Guanosine → ADP + GMP + H+ | cytosol | 2.7.1.73 | Shewanella_baltica_S5_bc05__testmultiplegenomes.RAST.CDS.2643 | -
5-Nucleotidase (XMP) | H2O + Xanthosine 5-phosphate → phosphate + xanthosine | cytosol | 3.1.3.5 | Shewanella_baltica_S5_bc05__testmultiplegenomes.RAST.CDS.1188 or (Shewanella_baltica_S5_bc05__testmultiplegenomes.RAST.CDS.1387 or Shewanella_baltica_S5_bc05__testmultiplegenomes.RAST.CDS.2690) or (Shewanella_baltica_S5_bc05__testmultiplegenomes.RAST.CDS.1188 or Shewanella_baltica_S5_bc05__testmultiplegenomes.RAST.CDS.1935) | -
Nucleoside triphosphate pyrophosphorylase (atp) | ATP + H2O → AMP + H+ + Diphosphate | cytosol | 3.6.1.8, 3.6.1.9 | (Shewanella_baltica_S5_bc05__testmultiplegenomes.RAST.CDS.1181 or Shewanella_baltica_S5_bc05__testmultiplegenomes.RAST.CDS.1180) or Shewanella_baltica_S5_bc05__testmultiplegenomes.RAST.CDS.705 | -
Ribonucleoside-Diphosphate Reductase (ADP) | ADP + Reduced thioredoxin → dADP + H2O + Oxidized thioredoxin | cytosol | 1.17.4.1 | Shewanella_baltica_S5_bc05__testmultiplegenomes.RAST.CDS.2373 or Shewanella_baltica_S5_bc05__testmultiplegenomes.RAST.CDS.2372 | -
ribonucleoside-diphosphate reductase (ADP) (glutaredoxin) | ADP + glutaredoxin (reduced) → dADP + glutaredoxin (oxidized) + H2O | cytosol | - | Shewanella_baltica_S5_bc05__testmultiplegenomes.RAST.CDS.1851 | -
Ribonucleoside-Diphosphate Reductase (GDP) | GDP + Reduced thioredoxin → dGDP + H2O + Oxidized thioredoxin | cytosol | 1.17.4.1 | (Shewanella_baltica_S5_bc05__testmultiplegenomes.RAST.CDS.405 or Shewanella_baltica_S5_bc05__testmultiplegenomes.RAST.CDS.246) or Shewanella_baltica_S5_bc05__testmultiplegenomes.RAST.CDS.2373 or Shewanella_baltica_S5_bc05__testmultiplegenomes.RAST.CDS.2372 | -
Deoxyguanylate Kinase (dGMP:ATP) | ATP + dGMP ⇌ ADP + dGDP | cytosol | 2.7.4.12, 2.7.4.13, 2.7.4.8 | Shewanella_baltica_S5_bc05__testmultiplegenomes.RAST.CDS.4281 | -
Nucleoside-Diphosphate Kinase (ATP:dGDP) | ATP + dGDP ⇌ ADP + dGTP | cytosol | 2.7.4.6 | Shewanella_baltica_S5_bc05__testmultiplegenomes.RAST.CDS.2466 | -
Nucleoside triphosphate pyrophosphorylase (dgtp) | dGTP + H2O → dGMP + H+ + Diphosphate | cytosol | 3.6.1.-, 3.6.1.19, 3.6.1.9 | Shewanella_baltica_S5_bc05__testmultiplegenomes.RAST.CDS.1181 or Shewanella_baltica_S5_bc05__testmultiplegenomes.RAST.CDS.1180 | -
5-Nucleotidase (dGMP) | dGMP + H2O → Deoxyguanosine + phosphate | cytosol | 3.1.3.5, 3.1.3.89 | (Shewanella_baltica_S5_bc05__testmultiplegenomes.RAST.CDS.1188 or Shewanella_baltica_S5_bc05__testmultiplegenomes.RAST.CDS.1935) or Shewanella_baltica_S5_bc05__testmultiplegenomes.RAST.CDS.1188 or (Shewanella_baltica_S5_bc05__testmultiplegenomes.RAST.CDS.1387 or Shewanella_baltica_S5_bc05__testmultiplegenomes.RAST.CDS.2690) | -
Ribonucleoside-Diphosphate Reductase (UDP) | Reduced thioredoxin + UDP → dUDP + H2O + Oxidized thioredoxin | cytosol | 1.17.4.1 | Shewanella_baltica_S5_bc05__testmultiplegenomes.RAST.CDS.2373 or Shewanella_baltica_S5_bc05__testmultiplegenomes.RAST.CDS.2372 | -
ribonucleoside-diphosphate reductase (UDP) (glutaredoxin) | glutaredoxin (reduced) + UDP → dUDP + glutaredoxin (oxidized) + H2O | cytosol | - | Shewanella_baltica_S5_bc05__testmultiplegenomes.RAST.CDS.1851 | -
ribonucleoside-triphosphate reductase (ATP) | ATP + Reduced thioredoxin → dATP + H2O + Oxidized thioredoxin | cytosol | 1.17.4.2 | Shewanella_baltica_S5_bc05__testmultiplegenomes.RAST.CDS.1695 | -
ribonucleoside-triphosphate reductase (GTP) | GTP + Reduced thioredoxin → dGTP + H2O + Oxidized thioredoxin | cytosol | 1.17.4.2 | Shewanella_baltica_S5_bc05__testmultiplegenomes.RAST.CDS.1695 | -
Sulfate Adenylyltransferase | ATP + H+ + sulfate → 5-adenylyl sulfate(2-) + Diphosphate | cytosol | 2.7.7.4 | Shewanella_baltica_S5_bc05__testmultiplegenomes.RAST.CDS.3575 or Shewanella_baltica_S5_bc05__testmultiplegenomes.RAST.CDS.3574 | -
Adenylyl-Sulfate Kinase | 5-adenylyl sulfate(2-) + ATP → ADP + H+ + Phosphoadenosine phosphosulfate | cytosol | 2.7.1.25 | Shewanella_baltica_S5_bc05__testmultiplegenomes.RAST.CDS.3572 | -
Thymidine Kinase (ATP:Thymidine) | ATP + Thymidine → ADP + dTMP + H+ | cytosol | 2.7.1.145, 2.7.1.21 | Shewanella_baltica_S5_bc05__testmultiplegenomes.RAST.CDS.2997 | -
Uridine hydrolase | H2O + Uridine → D-ribose + uracil | cytosol | 3.2.2.3 | Shewanella_baltica_S5_bc05__testmultiplegenomes.RAST.CDS.720 | -
Adenylosuccinate Synthase | L-aspartate + GTP + IMP → N6-(1,2-Dicarboxyethyl)-AMP + GDP + 2 H+ + phosphate | cytosol | 6.3.4.4 | Shewanella_baltica_S5_bc05__testmultiplegenomes.RAST.CDS.1127 or Shewanella_baltica_S5_bc05__testmultiplegenomes.RAST.CDS.3825 | -
ITPcytidine 5-phosphotransferase | Cytidine + ITP(3-) → CMP + H+ + IDP(3-) | cytosol | - | Shewanella_baltica_S5_bc05__testmultiplegenomes.RAST.CDS.2549 | -
Nucleoside-Diphosphate Kinase (ATP:IDP) | ATP + IDP(3-) ⇌ ADP + ITP(3-) | cytosol | 2.7.4.6 | Shewanella_baltica_S5_bc05__testmultiplegenomes.RAST.CDS.2466 | -
nucleoside-triphosphatase (ITP) | H2O + ITP(3-) → H+ + IDP(3-) + phosphate | cytosol | 3.6.1, 3.6.1.5 | Shewanella_baltica_S5_bc05__testmultiplegenomes.RAST.CDS.826 | -
Nucleoside Triphosphate Pyrophosphorylase (ITP) | H2O + ITP(3-) → H+ + IMP + Diphosphate | cytosol | 3.6.1.-, 3.6.1.8, 3.6.1.9 | Shewanella_baltica_S5_bc05__testmultiplegenomes.RAST.CDS.1350 | -
IMP Dehydrogenase | H2O + IMP + NAD+ → H+ + NADH + Xanthosine 5-phosphate | cytosol | 1.1.1.205 | Shewanella_baltica_S5_bc05__testmultiplegenomes.RAST.CDS.3138 | -

Subsystem: Nucleotide interconversion